# Histidine metabolism - Pseudomonas protegens Cab57
KEGG pathway ppro00340
Organism: Pseudomonas protegens Cab57 (Prokaryotes > Bacteria > other Gammaproteobacteria > Pseudomonas)
The steps and any description are KEGG's general ones. This genome's genes are matched to them by orthology.
Class: Metabolism > Amino acid metabolism

## Histidine biosynthesis, PRPP => histidine (module M00026, complete in this genome)
Step 1: 5-Phospho-alpha-D-ribose 1-diphosphate <=> 1-(5-Phospho-D-ribosyl)-ATP. 1-(5-Phospho-D-ribosyl)-ATP + Diphosphate <=> ATP + 5-Phospho-alpha-D-ribose 1-diphosphate (R01071, EC 2.4.2.17). Catalysed by ATP phosphoribosyltransferase: hisG (PPC_0963); ATP phosphoribosyltransferase regulatory subunit: hisZ (PPC_0586).
Step 2: 1-(5-Phospho-D-ribosyl)-ATP => Phosphoribosyl-AMP. 1-(5-Phospho-D-ribosyl)-ATP + H2O <=> Phosphoribosyl-AMP + Diphosphate (R04035, EC 3.6.1.31). Catalysed by phosphoribosyl-ATP pyrophosphohydrolase: hisE (PPC_0437).
Step 3: Phosphoribosyl-AMP => 5-(5-Phospho-D-ribosylaminoformimino)-1-(5-phosphoribosyl)-imidazole-4-carboxamide. Phosphoribosyl-AMP + H2O <=> 5-(5-Phospho-D-ribosylaminoformimino)-1-(5-phosphoribosyl)-imidazole-4-carboxamide (R04037, EC 3.5.4.19). Catalysed by phosphoribosyl-AMP cyclohydrolase: hisI (PPC_0438), PPC_6135.
Step 4: 5-(5-Phospho-D-ribosylaminoformimino)-1-(5-phosphoribosyl)-imidazole-4-carboxamide <=> N-(5'-Phospho-D-1'-ribulosylformimino)-5-amino-1-(5''-phospho-D-ribosyl)-4-imidazolecarboxamide (R04640, EC 5.3.1.16). Catalysed by phosphoribosylformimino-5-aminoimidazole carboxamide ribotide isomerase: hisA (PPC_0376).
Step 5: N-(5'-Phospho-D-1'-ribulosylformimino)-5-amino-1-(5''-phospho-D-ribosyl)-4-imidazolecarboxamide => D-erythro-1-(Imidazol-4-yl)glycerol 3-phosphate. N-(5'-Phospho-D-1'-ribulosylformimino)-5-amino-1-(5''-phospho-D-ribosyl)-4-imidazolecarboxamide + L-Glutamine <=> D-erythro-1-(Imidazol-4-yl)glycerol 3-phosphate + 1-(5'-Phosphoribosyl)-5-amino-4-imidazolecarboxamide + L-Glutamate (R04558, EC 4.3.2.10). Catalysed by imidazole glycerol-phosphate synthase subunit HisF: PPC_0377; imidazole glycerol-phosphate synthase subunit HisH: hisH (PPC_0374).
Step 6: D-erythro-1-(Imidazol-4-yl)glycerol 3-phosphate => 3-(Imidazol-4-yl)-2-oxopropyl phosphate. D-erythro-1-(Imidazol-4-yl)glycerol 3-phosphate <=> 3-(Imidazol-4-yl)-2-oxopropyl phosphate + H2O (R03457, EC 4.2.1.19). Catalysed by imidazoleglycerol-phosphate dehydratase: hisB (PPC_0373).
Step 7: 3-(Imidazol-4-yl)-2-oxopropyl phosphate <=> L-Histidinol phosphate. L-Histidinol phosphate + 2-Oxoglutarate <=> 3-(Imidazol-4-yl)-2-oxopropyl phosphate + L-Glutamate (R03243, EC 2.6.1.9). Catalysed by histidinol-phosphate aminotransferase: PPC_0965, hisC_2 (PPC_4421).
Step 8: L-Histidinol phosphate => L-Histidinol. Reaction R03013. No gene is listed for this step.
Step 9: L-Histidinol => L-Histidinal. L-Histidinol + NAD+ <=> L-Histidinal + NADH + H+ (R03012, EC 1.1.1.23). Catalysed by histidinol dehydrogenase: hisD (PPC_0964).
Step 10: L-Histidinal => L-Histidine. L-Histidinal + H2O + NAD+ <=> L-Histidine + NADH + H+ (R01163, EC 1.1.1.23). Catalysed by histidinol dehydrogenase: hisD.

## Histidine degradation, histidine => N-formiminoglutamate => glutamate (module M00045, complete in this genome)
Step 1: L-Histidine => Urocanate. L-Histidine <=> Urocanate + Ammonia (R01168, EC 4.3.1.3). Catalysed by histidine ammonia-lyase: PPC_0419, PPC_0420.
Step 2: Urocanate => 4-Imidazolone-5-propanoate. 4-Imidazolone-5-propanoate <=> Urocanate + H2O (R02914, EC 4.2.1.49). Catalysed by urocanate hydratase: PPC_0414.
Step 3: 4-Imidazolone-5-propanoate => N-Formimino-L-glutamate. 4-Imidazolone-5-propanoate + H2O <=> N-Formimino-L-glutamate (R02288, EC 3.5.2.7). Catalysed by imidazolonepropionase: hutI (PPC_0423).
Step 4: N-Formimino-L-glutamate => N-Formyl-L-glutamate. N-Formimino-L-glutamate + H2O <=> N-Formyl-L-glutamate + Ammonia (R02286, EC 3.5.3.13). Catalysed by formimidoylglutamate deiminase: PPC_0411.
Step 5: N-Formyl-L-glutamate => L-Glutamate. N-Formyl-L-glutamate + H2O <=> Formate + L-Glutamate (R00525, EC 3.5.1.68). Catalysed by N-formylglutamate deformylase: hutG_2 (PPC_0424).
- Alternative to steps 4-5: N-Formimino-L-glutamate => L-Glutamate. N-Formimino-L-glutamate + H2O <=> L-Glutamate + Formamide (R02285, EC 3.5.3.8). Catalysed by formiminoglutamase: hutG_1 (PPC_0359).

## Further reactions
- L-Glutamate + L-Cysteine => gamma-L-Glutamyl-L-cysteine. ATP + L-Glutamate + L-Cysteine <=> ADP + Orthophosphate + gamma-L-Glutamyl-L-cysteine (R00894, EC 6.3.2.2). Catalysed by glutamate---cysteine ligase: PPC_0286.
- Imidazole-4-acetaldehyde => Imidazole-4-acetate. Imidazole-4-acetaldehyde + NAD+ + H2O <=> Imidazole-4-acetate + NADH + H+ (R04065, EC 1.2.1.3). Catalysed by aldehyde dehydrogenase (NAD+): PPC_0846, xylC (PPC_3618), PPC_3788.
- N-Methylhistamine => Methylimidazole acetaldehyde. N-Methylhistamine + H2O + Oxygen <=> Methylimidazole acetaldehyde + Ammonia + Hydrogen peroxide (R04674, EC 1.4.3.4). Catalysed by monoamine oxidase: PPC_1438.

## Modules complete in this genome
- Histidine biosynthesis, PRPP => histidine (M00026)
- Histidine degradation, histidine => N-formiminoglutamate => glutamate (M00045)
